One subsystem of iMG746 (Sami990/Methanogens), a genome-scale metabolic model of an organism or community that the file does not name: 8 reactions and 5 genes.

1. 3 methyl 2 oxobutanoate hydroxymethyltransferase, EC 2.1.2.11
   3-Methyl-2-oxobutanoate + H2O + 5-10-Methylenetetrahydrofolate → 2-Dehydropantoate + 5-6-7-8-Tetrahydrofolate  (cytoplasm)

2. 2 dehydropantoate 2 reductase, EC 1.1.1.169
   2-Dehydropantoate + H + Nicotinamide-adenine-dinucleotide-phosphate--reduced → Nicotinamide-adenine-dinucleotide-phosphate + R-Pantoate  (cytoplasm)

3. pantothenate synthase (adp-forming)
   ATP + R-Pantoate → ADP + H + 4-phosphopantoate  (cytoplasm)
   Genes: Mbar_A3255

4. Phosphopantothenate synthetase
   beta-Alanine + ATP + 4-phosphopantoate → D-4-Phosphopantothenate + AMP + H + Diphosphate  (cytoplasm)
   Genes: Mbar_A3254

5. phosphopantothenate cysteine ligase, EC 6.3.2.5
   D-4-Phosphopantothenate + CTP + L-Cysteine → N--R-4-Phosphopantothenoyl-L-cysteine + CMP + H + Diphosphate  (cytoplasm)
   Genes: Mbar_A3256

6. phosphopantothenoylcysteine decarboxylase, EC 4.1.1.36
   N--R-4-Phosphopantothenoyl-L-cysteine + H → CO2 + Pantetheine-4-phosphate  (cytoplasm)
   Genes: Mbar_A3256

7. pantetheine phosphate adenylyltransferase, EC 2.7.7.3
   ATP + H + Pantetheine-4-phosphate → Dephospho-CoA + Diphosphate  (cytoplasm)
   Genes: Mbar_A2339

8. dephospho CoA kinase, EC 2.7.1.24
   ATP + Dephospho-CoA → ADP + Coenzyme-A + H  (cytoplasm)
   Genes: Mbar_A0975

Genes: Mbar_A0975, Mbar_A3256, Mbar_A2339, Mbar_A3254, Mbar_A3255

Subsystem: Coenzyme A Biosynthesis